Gut microbiome atlas model msp_0186: Drug metabolism - other enzymes
Organism: [Clostridium] sp. CAG:299 (metagenomic species pangenome msp_0186)
12 reactions.
The model file names no subsystems; reactions are grouped by the subsystem or pathway that their identifiers have in BiGG, VMH, KEGG or MetaCyc, so a group may be only a fragment of its pathway.

reaction | equation | compartment | EC | gene rule | PMID
5'-deoxy-5-fluorocytidine aminohydrolase | NH3 + Doxifluridine -> H2O + H+ + 5'-Deoxy-5-fluorocytidine | cytosol | 3.5.4.5 | - | -
5,6-dihydro-5-fluorouracil amidohydrolase | H2O + 5-Fluorodihydrouracil -> H+ + 2-Fluoro-3-ureidopropionic acid | cytosol | 3.5.2.2 | - | -
alpha-fluoro-beta-ureidopropionic acid amidohydrolase | H2O + 2 H+ + 2-Fluoro-3-ureidopropionic acid -> CO2 + NH3 + alpha-Fluoro-beta-alanine | cytosol | 3.5.1.6 | - | -
5-fluorouridine:phosphate alpha-D-ribosyltransferase | Ribose 1-phosphate + 5-FU <-> Phosphate + H+ + 5-Fluorouridine | cytosol | 2.4.2.3 | - | -
ATP:5-fluorouridine 5'-phosphotransferase | ATP + 5-Fluorouridine <-> ADP + 5-Fluorouridine monophosphate | cytosol | 2.7.1.48 | - | -
5-fluorouridine monophosphate:diphosphate | PRPP + 5-FU -> PPi + 5-Fluorouridine monophosphate | cytosol | 2.4.2.10 | - | -
6-thioinosine 5'-monophosphate:diphosphate | PRPP + Mercaptopurine <-> PPi + 6-Thioinosine 5'-monophosphate | cytosol | 2.4.2.8 | - | -
6-thioinosine 5'-monophosphate:NAD+ oxidoreductase | H2O + NAD + 6-Thioinosine 5'-monophosphate <-> NADH + H+ + 6-Thioxanthine 5'-monophosphate | cytosol | 1.1.1.205 | - | -
6-methylthiopurine 5'-monophosphate ribonucleotide:diphosphate | PRPP + 6-Methylmercaptopurine -> PPi + 6-Methylthioinosine-5'-monophosphate | cytosol | 2.4.2.8 | - | -
6-thioguanosine monophosphate:diphosphate | PRPP + Thioguanine <-> PPi + 6-Thioguanosine monophosphate | cytosol | 2.4.2.8 | - | -
6-thioxanthine 5'-monophosphate:L-glutamine amido-ligase | PPi + AMP + L-Glutamate + H+ + 6-Thioguanosine monophosphate -> H2O + ATP + L-Glutamine + 6-Thioxanthine 5'-monophosphate | cytosol | 6.3.5.2 | - | -
SN38 glucuronide glucuronosohydrolase | H2O + SN-38G -> Glucuronate + SN-38 | cytosol | 3.2.1.31 | - | -